AGORA2 Ruminococcaceae nov ERR2230068: Glycine, serine, alanine, and threonine metabolism
Organism: Ruminococcaceae nov ERR2230068
11 reactions and 14 genes.

- L-aspartate + ATP → 4-Phospho-L-aspartate + ADP in the cytosol. aspartate kinase, irreversible, encoded by ERR2230068.contigs.RAST.CDS.3221 or ERR2230068.contigs.RAST.CDS.613.
- L-Aspartate 4-semialdehyde + NADP+ + phosphate ⇌ 4-Phospho-L-aspartate + H+ + NADPH in the cytosol. aspartate-semialdehyde dehydrogenase (EC 1.2.1.11), encoded by ERR2230068.contigs.RAST.CDS.3085.
- L-homoserine + NAD+ ⇌ L-Aspartate 4-semialdehyde + H+ + NADH in the cytosol. homoserine dehydrogenase (NADH) (EC 1.1.1.3), encoded by ERR2230068.contigs.RAST.CDS.614.
- L-homoserine + NADP+ ⇌ L-Aspartate 4-semialdehyde + H+ + NADPH in the cytosol. homoserine dehydrogenase (NADPH) (EC 1.1.1.3), encoded by ERR2230068.contigs.RAST.CDS.614.
- ATP + L-homoserine → ADP + H+ + O-phosphonato-L-homoserine(2-) in the cytosol. homoserine kinase (EC 2.7.1.39), encoded by ERR2230068.contigs.RAST.CDS.1407.
- H2O + O-phosphonato-L-homoserine(2-) → phosphate + L-threonine in the cytosol. Threonine Synthase (EC 4.2.3.1), encoded by ERR2230068.contigs.RAST.CDS.3016.
- L-threonine ⇌ Acetaldehyde + Glycine in the cytosol. Threonine Aldolase (EC 4.1.2.5), encoded by ERR2230068.contigs.RAST.CDS.3207.
- L-threonine → 2-Oxobutanoate + Ammonium in the cytosol. L-Threonine Deaminase (EC 4.3.1.19), encoded by ERR2230068.contigs.RAST.CDS.1400 or ERR2230068.contigs.RAST.CDS.1369.
- 3-Phospho-D-glycerate + NAD+ ⇌ 3-phosphonatooxypyruvate(3-) + H+ + NADH in the cytosol. 3-Phospho-D-glycerateNAD+ 2-oxidoreductase (EC 1.1.1.95), encoded by ERR2230068.contigs.RAST.CDS.1115 or ERR2230068.contigs.RAST.CDS.3341 or ERR2230068.contigs.RAST.CDS.2755 or ERR2230068.contigs.RAST.CDS.2912.
- 3-phosphonatooxypyruvate(3-) + L-glutamate → 2-Oxoglutarate + O-Phospho-L-serine in the cytosol. Phosphoserine Transaminase (EC 2.6.1.52), encoded by ERR2230068.contigs.RAST.CDS.2911.
- H2O + O-Phospho-L-serine → phosphate + L-serine in the cytosol. Phosphoserine Phosphatase (L-Serine) (EC 3.1.3.3), encoded by ERR2230068.contigs.RAST.CDS.1407.